AGORA2 Klebsiella pneumoniae subsp pneumoniae ST258 490: Purine synthesis
Organism: Klebsiella pneumoniae subsp pneumoniae ST258 490
13 reactions and 14 genes.
Reactions are grouped by the subsystem they have in other AGORA2 strains.

reaction | equation | compartment | EC | gene rule | PMID
ADSL1r: adenylsuccinate lyase | N6-(1,2-Dicarboxyethyl)-AMP <=> AMP + Fumarate | cytoplasm | 4.3.2.2 | B333_RS0103155 or WP_004150804.1 or WP_004150804.1 or B333_RS0103155 | -
ADSL2r: adenylosuccinate lyase | (S)-2-[5-Amino-1-(5-phospho-D-ribosyl)imidazole-4-carboxamido]succinate <=> 5-Amino-1-(5-Phospho-D-ribosyl)imidazole-4-carboxamide + Fumarate | cytoplasm | 4.3.2.2 | B333_RS0103155 or WP_004150804.1 or WP_004150804.1 or B333_RS0103155 | -
AICART: Phosphoribosylaminoimidazolecarboxamide Formyltransferase | 10-Formyltetrahydrofolate + 5-Amino-1-(5-Phospho-D-ribosyl)imidazole-4-carboxamide <=> 5-Formamido-1-(5-phospho-D-ribosyl)imidazole-4-carboxamide + 5,6,7,8-Tetrahydrofolate | cytoplasm | 2.1.2.3 | 1212766.3.3819_12.peg | -
IMPC: IMP Cyclohydrolase | H2O + IMP <=> 5-Formamido-1-(5-phospho-D-ribosyl)imidazole-4-carboxamide | cytoplasm | 2.1.2.3, 3.5.4.10 | 1212766.3.3819_12.peg | -
GLUPRT: Glutamine Phosphoribosyldiphosphate Amidotransferase | L-glutamine + H2O + 5-Phospho-alpha-D-ribose 1-diphosphate => L-glutamate + Diphosphate + 5-Phospho-beta-D-ribosylamine | cytoplasm | 2.4.2.14 | 1212766.3.751.peg | -
PRAGS: phosphoribosylglycinamide synthetase | ATP + Glycine + 5-Phospho-beta-D-ribosylamine => ADP + N1-(5-Phospho-D-ribosyl)glycinamide + H+ + phosphate | cytoplasm | 6.3.4.13 | 1212766.3.3820.peg | -
GARFTi: phosphoribosylglycinamide formyltransferase, irreversible | 10-Formyltetrahydrofolate + N1-(5-Phospho-D-ribosyl)glycinamide => N2-Formyl-N1-(5-phospho-D-ribosyl)glycinamide + H+ + 5,6,7,8-Tetrahydrofolate | cytoplasm | 2.1.2.2 | 1212766.3.162_3.peg or 1212766.3.520_4.peg | -
PRFGS: Phosphoribosylformylglycinamidine Synthase | ATP + N2-Formyl-N1-(5-phospho-D-ribosyl)glycinamide + L-glutamine + H2O => ADP + 2-(Formamido)-N1-(5-phospho-D-ribosyl)acetamidine + L-glutamate + H+ + phosphate | cytoplasm | 6.3.5.3 | 1212766.3.268_5_6.peg or 1212766.3.268_5_6.peg | -
PRAIS: phosphoribosylaminoimidazole synthase | ATP + 2-(Formamido)-N1-(5-phospho-D-ribosyl)acetamidine => ADP + 5-amino-1-(5-phospho-D-ribosyl)imidazole + 2 H+ + phosphate | cytoplasm | 6.3.3.1 | 1212766.3.161_8.peg | -
AIRC4: Phosphoribosylaminoimidazole carboxylase | 5-amino-1-(5-phospho-D-ribosyl)imidazole + ATP + Bicarbonate => 5-amino-1-(5-phospho-D-ribosyl)imidazole-4-carboxylate + ADP + H+ + phosphate | cytoplasm | 4.1.1.21 | 1212766.3.4411_15.peg | -
PRASCSi: phosphoribosylaminoimidazolesuccinocarboxamide synthase | 5-amino-1-(5-phospho-D-ribosyl)imidazole-4-carboxylate + L-aspartate + ATP => (S)-2-[5-Amino-1-(5-phospho-D-ribosyl)imidazole-4-carboxamido]succinate + ADP + H+ + phosphate | cytoplasm | 6.3.2.6 | 1212766.3.146_10.peg | -
GART: GAR transformylase-T | ATP + Formate + N1-(5-Phospho-D-ribosyl)glycinamide => ADP + N2-Formyl-N1-(5-phospho-D-ribosyl)glycinamide + H+ + phosphate | cytoplasm | 2.1.2.- | WP_004151450.1 or B333_RS0102555 | -
INSK: Insosine Kinase | ATP + Inosine => ADP + H+ + IMP | cytoplasm | 2.7.1.73 | B333_RS0117630 | -

Genes: B333_RS0103155, WP_004150804.1, 1212766.3.3819_12.peg, 1212766.3.4411_15.peg, 1212766.3.162_3.peg, 1212766.3.520_4.peg, WP_004151450.1, B333_RS0102555, 1212766.3.751.peg, B333_RS0117630, 1212766.3.3820.peg, 1212766.3.161_8.peg, 1212766.3.146_10.peg, 1212766.3.268_5_6.peg